Exchange and demand reactions in Staphylococcus equorum KS1039
Subsystem of EMBL GEMs Staphylococcus equorum KS1039, a genome-scale metabolic model of Staphylococcus equorum KS1039. It holds 150 reactions.

Boundary reactions, extracellular space, both ways: D-Glucose; H2O; 2',3'-Cyclic AMP; 2',3'-Cyclic CMP; 2',3'-Cyclic GMP; 2',3'-Cyclic UMP; H+; 2-Phosphoglycolate; L-Leucine; 3-Oxoadipate; L-Alanine; Chloride; L-Arabinose; L Arabinitol; Acetoacetate; Acetaldehyde; N-Acetyl-D-glucosamine; Choline; N-Acetylmuramate; N-Acetylneuraminate; Phosphate; Riboflavin; Ammonium; 2-Oxoglutarate; L-Malate; D-Alanyl-D-alanine; D-Alanine; Glycine; L-Serine; L-Threonine; L-Arginine; Cys-Gly; Maltose; D Arabinose; Fe3+; L-Lysine; Ornithine; L-Aspartate; Potassium; L-Proline; Beta-Alanine; R R 2 3 Butanediol; Butanesulfonate; Benzoate; Calcium; 1,5-Diaminopentane; Catechol; Cellulose (n=6 repeating units); Citrate; Magnesium; Mn2+; Co2+; Zinc; Succinate; Formate; CO2; L-Carnitine; Cu2+; O2; L-Glutamate; Cytidine; Diacetyl; 2-Dehydro-3-deoxy-D-gluconate; D-Lactate; Deoxyribose; D-Serine; Ethanolamine; Fe2+; Ferrioxamine-B-fe; Ferrioxamine-B; D-Fructose; D-Fructuronate; Sn-Glycero-3-phospho-1-inositol; D-Galactarate; Reduced glutathione; D-Gluconate; D-Glucuronate; Beta-1,3/1,4-glucan (Barley, n=6, Glc beta1->3,4 Glc); Beta-1,3/1,4-glucan (Barley, n=4, Glc beta1->3,4 Glc); D-Glyceraldehyde; Glycine betaine; Glycolate; Glycerol; Guanosine; Guanine; Hydrogen sulfide; L-Histidine; 4-Hydroxyphenylacetate; Hypoxanthine; Taurine; Isocitrate; L-Isoleucine; Myo-Inositol; Lactose; L-alanine-L-glutamate; L-Lactate; Laminaribiose; D-Malate; D-Mannose; Two linked disacharide pentapeptide murein units (uncrosslinked, middle of chain); Two disacharide linked murein units, pentapeptide crosslinked tetrapeptide (A2pm->D-ala) (middle of chain); Two disacharide linked murein units, pentapeptide corsslinked tripeptide (A2pm->A2pm) (middle of chain); Three linked disacharide pentapeptide murein units (uncrosslinked, middle of chain); Three disacharide linked murein units (pentapeptide crosslinked tetrapeptide (A2pm->D-ala) tetrapeptide corsslinked tetrapeptide (A2pm->D-ala)) (middle of chain); Two disacharide linked murein units, tetrapeptide corsslinked tetrapeptide (A2pm->D-ala) (middle of chain); Three disacharide linked murein units (tetrapeptide crosslinked tetrapeptide (A2pm->D-ala) & tetrapeptide corsslinked tetrapeptide (A2pm->D-ala)) (middle of chain); Two linked disacharide pentapeptide and tetrapeptide murein units (uncrosslinked, middle of chain); Two linked disacharide tetrapeptide murein units (uncrosslinked, middle of chain); Two linked disacharide tetrapeptide and tripeptide murein units (uncrosslinked, middle of chain); Two linked disacharide pentapeptide and tripeptide murein units (uncrosslinked, middle of chain); Melibiose; L-Methionine; L Methionine S oxide; L methionine R oxide; S-Methyl-L-methionine; D-Mannitol; Molybdate; Undecaprenyl-diphospho-N-acetylmuramoyl-(N-acetylglucosamine)-L-ala-D-glu-meso-2,6-diaminopimeloyl-D-ala-D-ala; Undecaprenyl diphosphate; Methanesulfonate; NMN; Nitrite; Nitrate; Nitric oxide; Uridine; O-Phospho-L-serine; Putrescine; Sulfate; L-Valine; Raffinose; Ribitol; Spermidine; Urea; D-Ribose; D-Sorbitol; Sulfur; Sucrose; L-tartrate; Thiamin; Thymidine; Trehalose; Uracil; Xanthine; Xylotriose; D-Xylose; Xylobiose.
Boundary reactions, cytosol, leaves the system: Bis-molybdopterin guanine dinucleotide; Heme O; 4-hydroxy-5-methyl-3(2H)-furanone; Siroheme.